1207470.4 (emmamglass/PATHGENN): Lysine biosynthesis
Organism: Streptococcus pyogenes M1 476
3 reactions and 9 genes.
The model file names no subsystems; reactions are grouped by the subsystem or pathway that their identifiers have in BiGG, VMH, KEGG or MetaCyc, so a group may be only a fragment of its pathway.
Identifiers like spy:SPy_1420 are KEGG genes, often of other species, which seem to stand in for this genome's matching genes.

reaction | equation | compartment | EC | gene rule | PMID
rxn13914_c: UDP-N-acetylmuramoyl-L-alanyl-D-glutamyl-meso-2,6-diaminopimeloyl-D-alanyl-D-alanine synthetase | Ala-Ala + UDP-N-acetylmuramoyl-L-alanyl-D-gamma-glutamyl-meso-2-6-diaminopimelate + ATP ⇌ UDP-N-acetylmuramoyl-L-alanyl-D-glutamyl-6-carboxy-L-lysyl-D-alanyl- D-alanine + ADP + Phosphate + H+ | cytosol | 6.3.2.10, 6.3.2.15 | spy:SPy_1420 or slac:SKTS_14590 or halk:CUU95_12670 | -
rxn17384_c: 2-Aminoadipic Aminotransferase | L-2-Aminoadipate + 2-Oxoglutarate ⇌ 2-Oxoadipate + L-Glutamate | cytosol | 2.6.1.39 | cfm:BJL90_12675 or psor:RSJ16_02955 or hhl:Halha_1641 | -
rxn01973_c: N-Succinyl-LL-2,6-diaminoheptanedioate amidohydrolase | N-Succinyl-L-2,6-diaminopimelate + H2O ⇌ LL-2,6-Diaminopimelate + Succinate | cytosol | 3.5.1.18 | stc:str1127 or seu:SEQ_0601 or paek:D3873_10505 | -

Genes: spy:SPy_1420, slac:SKTS_14590, halk:CUU95_12670, cfm:BJL90_12675, psor:RSJ16_02955, hhl:Halha_1641, stc:str1127, seu:SEQ_0601, paek:D3873_10505